A KEGG organism pathway
Organism: Chitinophaga pendula (Prokaryotes > Bacteria > Bacteroidota > Chitinophaga)
Projected from a reference pathway through KEGG orthologs, so not all of it need apply to this organism.
Only part of this genome's gene assignments is listed here.

Reaction sequence 1
Step 1: beta-D-Glucose 6-phosphate => D-Glucono-1,5-lactone 6-phosphate. beta-D-Glucose 6-phosphate + NADP+ <=> D-Glucono-1,5-lactone 6-phosphate + NADPH + H+ (R02736, EC 1.1.1.363, 1.1.1.49). Catalysed by glucose-6-phosphate 1-dehydrogenase: zwf (KTO58_20055), zwf (KTO58_26865). Alternatively: beta-D-Glucose 6-phosphate + NAD+ <=> D-Glucono-1,5-lactone 6-phosphate + NADH + H+ (R10907, EC 1.1.1.363). Catalysed by glucose-6-phosphate 1-dehydrogenase: zwf.
Step 2: D-Glucono-1,5-lactone 6-phosphate => 6-Phospho-D-gluconate. D-Glucono-1,5-lactone 6-phosphate + H2O <=> 6-Phospho-D-gluconate (R02035, EC 3.1.1.31). Catalysed by 6-phosphogluconolactonase: pgl (KTO58_20050); 6-phosphogluconolactonase: KTO58_23910.
Step 3: 6-Phospho-D-gluconate => D-Ribulose 5-phosphate. 6-Phospho-D-gluconate + NADP+ <=> D-Ribulose 5-phosphate + CO2 + NADPH + H+ (R01528, EC 1.1.1.44). Catalysed by 6-phosphogluconate dehydrogenase: gndA (KTO58_20060). Alternatively: 6-Phospho-D-gluconate + NAD+ <=> D-Ribulose 5-phosphate + CO2 + NADH + H+ (R10221, EC 1.1.1.343). Catalysed by 6-phosphogluconate dehydrogenase: gndA.
Step 4: D-Ribulose 5-phosphate <=> D-Xylulose 5-phosphate (R01529, EC 5.1.3.1). Catalysed by ribulose-phosphate 3-epimerase: rpe (KTO58_06130).
Step 5: From the product of step 3: D-Ribulose 5-phosphate <=> D-Ribose 5-phosphate. D-Ribose 5-phosphate <=> D-Ribulose 5-phosphate (R01056, EC 5.3.1.6). Catalysed by ribose 5-phosphate isomerase A: rpiA (KTO58_23860); ribose 5-phosphate isomerase B: rpiB (KTO58_22450).
Step 6: D-Ribose 5-phosphate + D-Xylulose 5-phosphate <=> Sedoheptulose 7-phosphate + D-Glyceraldehyde 3-phosphate. Sedoheptulose 7-phosphate + D-Glyceraldehyde 3-phosphate <=> D-Ribose 5-phosphate + D-Xylulose 5-phosphate (R01641, EC 2.2.1.1). Catalysed by transketolase: KTO58_25870, KTO58_26690.
Step 7: Sedoheptulose 7-phosphate + D-Glyceraldehyde 3-phosphate <=> D-Erythrose 4-phosphate + D-Fructose 6-phosphate (R08575, EC 2.2.1.2). Catalysed by transaldolase: fsa (KTO58_18260).
Step 8: D-Erythrose 4-phosphate + D-Xylulose 5-phosphate <=> D-Fructose 6-phosphate + D-Glyceraldehyde 3-phosphate. D-Fructose 6-phosphate + D-Glyceraldehyde 3-phosphate <=> D-Erythrose 4-phosphate + D-Xylulose 5-phosphate (R01067, EC 2.2.1.1). Catalysed by transketolase: KTO58_25870, KTO58_26690.
Step 9: D-Fructose 6-phosphate <=> alpha-D-Glucose 6-phosphate. alpha-D-Glucose 6-phosphate <=> D-Fructose 6-phosphate (R13199, EC 5.3.1.9). Catalysed by glucose-6-phosphate isomerase: pgi (KTO58_10470).
Step 10: alpha-D-Glucose 6-phosphate <=> beta-D-Glucose 6-phosphate (R02739, EC 5.3.1.9). Catalysed by glucose-6-phosphate isomerase: pgi.

Reaction sequence 2
Step 1: alpha-D-Glucose => alpha-D-Glucose 6-phosphate. ATP + alpha-D-Glucose <=> ADP + alpha-D-Glucose 6-phosphate (R01786, EC 2.7.1.2). Catalysed by glucokinase: glk (KTO58_10025); glucokinase: KTO58_02110.
Step 2: alpha-D-Glucose 6-phosphate <=> D-Fructose 6-phosphate. Reaction R13199 (pgi), as in step 9 of reaction sequence 1.
Step 3: D-Fructose 6-phosphate => D-Fructose 1,6-bisphosphate. ATP + D-Fructose 6-phosphate <=> ADP + D-Fructose 1,6-bisphosphate (R00756, EC 2.7.1.11). Catalysed by 6-phosphofructokinase 1: pfkA (KTO58_16030).
Step 4: D-Fructose 1,6-bisphosphate <=> Glycerone phosphate + D-Glyceraldehyde 3-phosphate (R01068, EC 4.1.2.13). Catalysed by fructose-bisphosphate aldolase, class II: fbaA (KTO58_08315); fructose-bisphosphate aldolase, class I: KTO58_15655.
Step 5: Glycerone phosphate <=> D-Glyceraldehyde 3-phosphate. D-Glyceraldehyde 3-phosphate <=> Glycerone phosphate (R01015, EC 5.3.1.1). Catalysed by triosephosphate isomerase (TIM): tpiA (KTO58_04295).
Step 6: D-Glyceraldehyde 3-phosphate <=> 3-Phospho-D-glyceroyl phosphate. D-Glyceraldehyde 3-phosphate + Orthophosphate + NAD+ <=> 3-Phospho-D-glyceroyl phosphate + NADH + H+ (R01061, EC 1.2.1.12). Catalysed by glyceraldehyde 3-phosphate dehydrogenase (phosphorylating): gap (KTO58_02840), gap (KTO58_20665).
Step 7: 3-Phospho-D-glyceroyl phosphate <=> 3-Phospho-D-glycerate. ATP + 3-Phospho-D-glycerate <=> ADP + 3-Phospho-D-glyceroyl phosphate (R01512, EC 2.7.2.3). Catalysed by phosphoglycerate kinase: KTO58_20660.
Step 8: 3-Phospho-D-glycerate <=> 2-Phospho-D-glycerate. 2-Phospho-D-glycerate <=> 3-Phospho-D-glycerate (R01518, EC 5.4.2.12). Catalysed by 2,3-bisphosphoglycerate-independent phosphoglycerate mutase: gpmI (KTO58_25465).
Step 9: 2-Phospho-D-glycerate <=> Phosphoenolpyruvate. 2-Phospho-D-glycerate <=> Phosphoenolpyruvate + H2O (R00658, EC 4.2.1.11). Catalysed by enolase 1/2/3: eno (KTO58_21565).
Step 10: Phosphoenolpyruvate => Pyruvate. ATP + Pyruvate <=> ADP + Phosphoenolpyruvate (R00200, EC 2.7.1.40). Catalysed by pyruvate kinase: pyk (KTO58_16035).

Reaction sequence 3
Step 1: Acetyl-CoA + Oxaloacetate <=> Citrate. Citrate + CoA <=> Acetyl-CoA + H2O + Oxaloacetate (R00351, EC 2.3.3.1). Catalysed by citrate synthase: KTO58_00465.
Step 2: Citrate => Isocitrate. Citrate <=> cis-Aconitate + H2O (R01325, EC 4.2.1.3). Catalysed by aconitate hydratase: KTO58_16755. Then: Isocitrate <=> cis-Aconitate + H2O (R01900, EC 4.2.1.3). Catalysed by aconitate hydratase: KTO58_16755. Alternatively: Citrate <=> Isocitrate (R01324, EC 4.2.1.3). Catalysed by aconitate hydratase: KTO58_16755.
Step 3: Isocitrate => 2-Oxoglutarate. Isocitrate + NADP+ <=> Oxalosuccinate + NADPH + H+ (R01899, EC 1.1.1.42). Catalysed by isocitrate dehydrogenase: KTO58_01810, icd (KTO58_01815). Then: Oxalosuccinate <=> 2-Oxoglutarate + CO2 (R00268, EC 1.1.1.42). Catalysed by isocitrate dehydrogenase: KTO58_01810, icd. Alternatively: Isocitrate + NADP+ <=> 2-Oxoglutarate + CO2 + NADPH + H+ (R00267, EC 1.1.1.42). Catalysed by isocitrate dehydrogenase: KTO58_01810, icd.
Step 4: 2-Oxoglutarate + Enzyme N6-(lipoyl)lysine => [Dihydrolipoyllysine-residue succinyltransferase] S-succinyldihydrolipoyllysine. 2-Oxoglutarate + Thiamin diphosphate <=> 3-Carboxy-1-hydroxypropyl-ThPP + CO2 (R00621, EC 1.2.4.2). Catalysed by 2-oxoglutarate dehydrogenase E1 component: KTO58_00990. Then: 3-Carboxy-1-hydroxypropyl-ThPP + Enzyme N6-(lipoyl)lysine <=> [Dihydrolipoyllysine-residue succinyltransferase] S-succinyldihydrolipoyllysine + Thiamin diphosphate (R03316, EC 1.2.4.2). Catalysed by 2-oxoglutarate dehydrogenase E1 component: KTO58_00990. Alternatively: 2-Oxoglutarate + Enzyme N6-(lipoyl)lysine <=> [Dihydrolipoyllysine-residue succinyltransferase] S-succinyldihydrolipoyllysine + CO2 (R01700, EC 1.2.4.2). Catalysed by 2-oxoglutarate dehydrogenase E1 component: KTO58_00990.
Step 5: [Dihydrolipoyllysine-residue succinyltransferase] S-succinyldihydrolipoyllysine => Succinyl-CoA + Enzyme N6-(dihydrolipoyl)lysine. Succinyl-CoA + Enzyme N6-(dihydrolipoyl)lysine <=> CoA + [Dihydrolipoyllysine-residue succinyltransferase] S-succinyldihydrolipoyllysine (R02570, EC 2.3.1.61). Catalysed by 2-oxoglutarate dehydrogenase E2 component (dihydrolipoamide succinyltransferase): odhB (KTO58_00995), KTO58_15980.
Step 6: Enzyme N6-(dihydrolipoyl)lysine => Enzyme N6-(lipoyl)lysine. Enzyme N6-(dihydrolipoyl)lysine + NAD+ <=> Enzyme N6-(lipoyl)lysine + NADH + H+ (R07618, EC 1.8.1.4). Catalysed by dihydrolipoyl dehydrogenase: lpdA (KTO58_03720), lpdA (KTO58_03945), lpdA (KTO58_28075).
  Alternative to steps 4-5: 2-Oxoglutarate <=> Succinyl-CoA. 2 Reduced ferredoxin + Succinyl-CoA + CO2 + 2 H+ <=> 2 Oxidized ferredoxin + 2-Oxoglutarate + CoA (R01197, EC 1.2.7.11, 1.2.7.3). Catalysed by 2-oxoglutarate/2-oxoacid ferredoxin oxidoreductase subunit alpha: KTO58_21615; 2-oxoglutarate/2-oxoacid ferredoxin oxidoreductase subunit beta: KTO58_22375.
Step 7: Succinyl-CoA <=> Succinate. ATP + Succinate + CoA <=> ADP + Orthophosphate + Succinyl-CoA (R00405, EC 6.2.1.5). Catalysed by succinyl-CoA synthetase alpha subunit: sucD (KTO58_21330); succinyl-CoA synthetase beta subunit: sucC (KTO58_01745).
Step 8: Succinate <=> Fumarate. Quinone + Succinate <=> Hydroquinone + Fumarate (R02164, EC 1.3.5.1). Catalysed by succinate dehydrogenase flavoprotein subunit: KTO58_02245; succinate dehydrogenase iron-sulfur subunit: KTO58_02250; succinate dehydrogenase cytochrome b subunit: KTO58_02240.
Step 9: Fumarate <=> (S)-Malate. (S)-Malate <=> Fumarate + H2O (R01082, EC 4.2.1.2). Catalysed by fumarate hydratase, class II: fumC (KTO58_26350).
Step 10: (S)-Malate => Oxaloacetate. (S)-Malate + NAD+ <=> Oxaloacetate + NADH + H+ (R00342, EC 1.1.1.37). Catalysed by malate dehydrogenase: mdh (KTO58_18415). Alternatively: (S)-Malate + Quinone <=> Oxaloacetate + Hydroquinone (R00361, EC 1.1.5.4). Catalysed by malate dehydrogenase (quinone): KTO58_18045.

Reaction sequence 4
Step 1: Acetyl-CoA + Oxaloacetate <=> Citrate. Reaction R00351 (KTO58_00465), as in step 1 of reaction sequence 3.
Step 2: Citrate => cis-Aconitate. Reaction R01325 (KTO58_16755), as in step 2 of reaction sequence 3.
Step 3: cis-Aconitate => Isocitrate. Reaction R01900 (KTO58_16755), as in step 2 of reaction sequence 3.
Step 4: Isocitrate => Glyoxylate. Isocitrate <=> Succinate + Glyoxylate (R00479, EC 4.1.3.1). Catalysed by isocitrate/methylisocitrate lyase: aceA (KTO58_13420).
Step 5: Acetyl-CoA + Glyoxylate <=> (S)-Malate. (S)-Malate + CoA <=> Acetyl-CoA + H2O + Glyoxylate (R00472, EC 2.3.3.9). Catalysed by malate synthase: aceB (KTO58_13415).
Step 6: (S)-Malate <=> Oxaloacetate. Reaction R00342 (mdh), as in step 10 of reaction sequence 3.

Reaction sequence 5
Step 1: Glycine + Lipoylprotein <=> [Protein]-S8-aminomethyldihydrolipoyllysine + CO2 (R03425, EC 1.4.4.2). Catalysed by glycine cleavage system P protein (glycine dehydrogenase): gcvP (KTO58_17205).
Step 2: [Protein]-S8-aminomethyldihydrolipoyllysine + Tetrahydrofolate <=> Dihydrolipoylprotein + 5,10-Methylenetetrahydrofolate + Ammonia (R04125, EC 2.1.2.10). Catalysed by glycine cleavage system T protein (aminomethyltransferase): gcvT (KTO58_24590).
Step 3: Dihydrolipoylprotein => Lipoylprotein. Dihydrolipoylprotein + NAD+ <=> Lipoylprotein + NADH + H+ (R03815, EC 1.8.1.4). Catalysed by dihydrolipoyl dehydrogenase: lpdA.
Step 4: From the substrate of step 2: Glycine + Tetrahydrofolate => Ammonia + 5,10-Methylenetetrahydrofolate. Glycine + Tetrahydrofolate + NAD+ <=> 5,10-Methylenetetrahydrofolate + Ammonia + CO2 + NADH + H+ (R01221, EC 1.4.1.27). Catalysed by glycine cleavage system P protein (glycine dehydrogenase): gcvP; dihydrolipoyl dehydrogenase: lpdA; glycine cleavage system T protein (aminomethyltransferase): gcvT; glycine cleavage system H protein: gcvH (KTO58_25640).

Reaction sequence 6 (genes listed for only part of it)
Step 1: CO2 + D-Ribulose 1,5-bisphosphate => 3-Phospho-D-glycerate. Reaction R00024.
Step 2: 3-Phospho-D-glycerate <=> 3-Phospho-D-glyceroyl phosphate. Reaction R01512 (KTO58_20660), as in step 7 of reaction sequence 2.
Step 3: 3-Phospho-D-glyceroyl phosphate <=> D-Glyceraldehyde 3-phosphate. Reaction R01061 (gap), as in step 6 of reaction sequence 2.
Step 4: D-Glyceraldehyde 3-phosphate <=> Glycerone phosphate. Reaction R01015 (tpiA), as in step 5 of reaction sequence 2.
Step 5: D-Glyceraldehyde 3-phosphate + Glycerone phosphate <=> D-Fructose 1,6-bisphosphate. Reaction R01068 (fbaA, KTO58_15655), as in step 4 of reaction sequence 2.
Step 6: D-Fructose 1,6-bisphosphate => D-Fructose 6-phosphate. D-Fructose 1,6-bisphosphate + H2O <=> D-Fructose 6-phosphate + Orthophosphate (R00762, EC 3.1.3.11). Catalysed by fructose-1,6-bisphosphatase I: fbp (KTO58_06275).
Step 7: D-Fructose 6-phosphate + D-Glyceraldehyde 3-phosphate <=> D-Erythrose 4-phosphate + D-Xylulose 5-phosphate. Reaction R01067 (KTO58_25870, KTO58_26690), as in step 8 of reaction sequence 1.
Step 8: D-Erythrose 4-phosphate + Glycerone phosphate => Sedoheptulose 1,7-bisphosphate. Sedoheptulose 1,7-bisphosphate <=> Glycerone phosphate + D-Erythrose 4-phosphate (R01829, EC 4.1.2.13). Catalysed by fructose-bisphosphate aldolase, class II: fbaA; fructose-bisphosphate aldolase, class I: KTO58_15655.
Step 9: From the product of step 7: D-Erythrose 4-phosphate + D-Fructose 6-phosphate <=> Sedoheptulose 7-phosphate + D-Glyceraldehyde 3-phosphate. Reaction R08575 (fsa), as in step 7 of reaction sequence 1.
Step 10: From the product of step 8: Sedoheptulose 1,7-bisphosphate => Sedoheptulose 7-phosphate. Reaction R01845.
Step 11: Sedoheptulose 7-phosphate + D-Glyceraldehyde 3-phosphate <=> D-Ribose 5-phosphate + D-Xylulose 5-phosphate. Reaction R01641 (KTO58_25870, KTO58_26690), as in step 6 of reaction sequence 1.
Step 12: D-Ribose 5-phosphate <=> D-Ribulose 5-phosphate. Reaction R01056 (rpiA, rpiB), as in step 5 of reaction sequence 1.
Step 13: From the product of step 11: D-Xylulose 5-phosphate <=> D-Ribulose 5-phosphate. Reaction R01529 (rpe), as in step 4 of reaction sequence 1.
Step 14: D-Ribulose 5-phosphate => D-Ribulose 1,5-bisphosphate. Reaction R01523.

Reaction sequence 7 (genes listed for only part of it)
Step 1: Acetyl-CoA <=> Pyruvate. 2 Reduced ferredoxin + Acetyl-CoA + CO2 + 2 H+ <=> 2 Oxidized ferredoxin + Pyruvate + CoA (R01196, EC 1.2.7.11). Catalysed by 2-oxoglutarate/2-oxoacid ferredoxin oxidoreductase subunit alpha: KTO58_21615; 2-oxoglutarate/2-oxoacid ferredoxin oxidoreductase subunit beta: KTO58_22375.
Step 2: Pyruvate => Phosphoenolpyruvate. Reaction R00199 or R00206.
Step 3: Phosphoenolpyruvate => Oxaloacetate. Orthophosphate + Oxaloacetate <=> H2O + Phosphoenolpyruvate + CO2 (R00345, EC 4.1.1.31). Catalysed by phosphoenolpyruvate carboxylase: KTO58_20065.
  Alternative to steps 2-3: Pyruvate => Oxaloacetate. ATP + Pyruvate + HCO3- <=> ADP + Orthophosphate + Oxaloacetate (R00344, EC 6.4.1.1). Catalysed by pyruvate carboxylase: KTO58_10305.
Step 4: Oxaloacetate <=> (S)-Malate. Reaction R00342 (mdh), as in step 10 of reaction sequence 3.
Step 5: (S)-Malate <=> Fumarate. Reaction R01082 (fumC), as in step 9 of reaction sequence 3.
Step 6: Fumarate <=> Succinate. Reaction R02164 (KTO58_02245, KTO58_02250, KTO58_02240), as in step 8 of reaction sequence 3.
Step 7: Succinate <=> Succinyl-CoA. Reaction R00405 (sucD, sucC), as in step 7 of reaction sequence 3.
Step 8: Succinyl-CoA <=> 2-Oxoglutarate. Reaction R01197 (KTO58_21615, KTO58_22375), as in the alternative to steps 4-5 of reaction sequence 3.
Step 9: 2-Oxoglutarate <=> Isocitrate. Reaction R00267 (KTO58_01810, icd), as in step 3 of reaction sequence 3.
Step 10: Isocitrate => cis-Aconitate. Reaction R01900 (KTO58_16755), as in step 2 of reaction sequence 3.
Step 11: cis-Aconitate => Citrate. Reaction R01325 (KTO58_16755), as in step 2 of reaction sequence 3.
Step 12: Citrate => (3S)-Citryl-CoA. Reaction R01322.
Step 13: (3S)-Citryl-CoA => Oxaloacetate + Acetyl-CoA. Reaction R00354.

Reaction sequence 8 (genes listed for only part of it)
Step 1: Glycine => L-Serine. 5,10-Methylenetetrahydrofolate + Glycine + H2O <=> Tetrahydrofolate + L-Serine (R00945, EC 2.1.2.1). Catalysed by glycine hydroxymethyltransferase: KTO58_27005.
Step 2: L-Serine => Hydroxypyruvate. Reaction R00588.
Step 3: Hydroxypyruvate => D-Glycerate. D-Glycerate + NAD+ <=> Hydroxypyruvate + NADH + H+ (R01388, EC 1.1.1.29). Catalysed by glycerate dehydrogenase: KTO58_18475.
Step 4: D-Glycerate => 2-Phospho-D-glycerate. D-Glycerate + ATP <=> 2-Phospho-D-glycerate + ADP (R08572, EC 2.7.1.165). Catalysed by glycerate 2-kinase: KTO58_19550.
Step 5: 2-Phospho-D-glycerate <=> Phosphoenolpyruvate. Reaction R00658 (eno), as in step 9 of reaction sequence 2.
Step 6: Phosphoenolpyruvate => Oxaloacetate. Reaction R00345 (KTO58_20065), as in step 3 of reaction sequence 7.
Step 7: Oxaloacetate <=> (S)-Malate. Reaction R00342 (mdh), as in step 10 of reaction sequence 3.
Step 8: (S)-Malate => L-Malyl-CoA. Reaction R01256.
Step 9: L-Malyl-CoA <=> Glyoxylate. Reaction R00473.
Step 10: Glyoxylate => Glycine. Reaction R00588.

Reaction sequence 9
Step 1: Propanoyl-CoA => (S)-Methylmalonyl-CoA. ATP + Propanoyl-CoA + HCO3- <=> ADP + Orthophosphate + (S)-Methylmalonyl-CoA (R01859, EC 6.4.1.3). Catalysed by propionyl-CoA carboxylase beta subunit: KTO58_15855.
Step 2: (S)-Methylmalonyl-CoA => (R)-Methylmalonyl-CoA. (R)-Methylmalonyl-CoA <=> (S)-Methylmalonyl-CoA (R02765, EC 5.1.99.1). Catalysed by methylmalonyl-CoA/ethylmalonyl-CoA epimerase: mce (KTO58_26290).
Step 3: (R)-Methylmalonyl-CoA <=> Succinyl-CoA (R00833, EC 5.4.99.2). Catalysed by methylmalonyl-CoA mutase, N-terminal domain: KTO58_03980; methylmalonyl-CoA mutase, C-terminal domain: KTO58_26365.

Reaction sequence 10 (genes listed for only part of it)
Step 1: 3-Phospho-D-glycerate => 3-Phosphonooxypyruvate. 3-Phospho-D-glycerate + NAD+ <=> 3-Phosphonooxypyruvate + NADH + H+ (R01513, EC 1.1.1.95). Catalysed by D-3-phosphoglycerate dehydrogenase / 2-oxoglutarate reductase: serA (KTO58_09060), KTO58_21080.
Step 2: 3-Phosphonooxypyruvate => O-Phospho-L-serine. O-Phospho-L-serine + 2-Oxoglutarate <=> 3-Phosphonooxypyruvate + L-Glutamate (R04173, EC 2.6.1.52). Catalysed by phosphoserine aminotransferase: serC (KTO58_21690).
Step 3: O-Phospho-L-serine => L-Serine. Reaction R00582.

Further reactions
  Acetyl-CoA => Malonyl-CoA. ATP + Acetyl-CoA + HCO3- <=> ADP + Orthophosphate + Malonyl-CoA (R00742, EC 6.4.1.2). Catalysed by acetyl-CoA carboxylase, biotin carboxylase subunit: accC (KTO58_18395), accC (KTO58_19450); acetyl-CoA carboxylase carboxyl transferase subunit alpha: KTO58_01465; acetyl-CoA carboxylase carboxyl transferase subunit beta: accD (KTO58_08310); acetyl-CoA carboxylase biotin carboxyl carrier protein: accB (KTO58_18400).
  Crotonoyl-CoA <=> (S)-3-Hydroxybutanoyl-CoA. (S)-3-Hydroxybutanoyl-CoA <=> Crotonoyl-CoA + H2O (R03026, EC 4.2.1.150). Catalysed by short-chain-enoyl-CoA hydratase: KTO58_26355.
  (S)-3-Hydroxybutanoyl-CoA <=> Acetoacetyl-CoA. (S)-3-Hydroxybutanoyl-CoA + NAD+ <=> Acetoacetyl-CoA + NADH + H+ (R01975, EC 1.1.1.35). Catalysed by 3-hydroxyacyl-CoA dehydrogenase: KTO58_13460, KTO58_28405.
  Acetoacetyl-CoA <=> Acetyl-CoA. 2 Acetyl-CoA <=> CoA + Acetoacetyl-CoA (R00238, EC 2.3.1.9). Catalysed by acetyl-CoA C-acetyltransferase: KTO58_07740, KTO58_16165.
  (2S)-Ethylmalonyl-CoA <=> (2R)-Ethylmalonyl-CoA (R09979, EC 5.1.99.1). Catalysed by methylmalonyl-CoA/ethylmalonyl-CoA epimerase: mce.
  Hydrogen peroxide => Oxygen. 2 Hydrogen peroxide <=> Oxygen + 2 H2O (R00009, EC 1.11.1.6). Catalysed by catalase: KTO58_14375, KTO58_20185.
  Coenzyme M 7-mercaptoheptanoylthreonine-phosphate heterodisulfide => Coenzyme B + Coenzyme M. Coenzyme M 7-mercaptoheptanoylthreonine-phosphate heterodisulfide + Dihydromethanophenazine <=> Coenzyme B + Coenzyme M + Methanophenazine (R04540, EC 1.8.98.1). Catalysed by heterodisulfide reductase subunit D: KTO58_14505.
  Acetate => Acetyl-CoA. ATP + Acetate + CoA <=> AMP + Diphosphate + Acetyl-CoA (R00235, EC 6.2.1.1). Catalysed by acetyl-CoA synthetase: acs (KTO58_22900).
  10-Formyltetrahydrofolate => 5,10-Methenyltetrahydrofolate. 5,10-Methenyltetrahydrofolate + H2O <=> 10-Formyltetrahydrofolate + H+ (R01655, EC 3.5.4.9). Catalysed by methylenetetrahydrofolate dehydrogenase (NADP+) / methenyltetrahydrofolate cyclohydrolase: folD (KTO58_00370).
  5,10-Methenyltetrahydrofolate => 5,10-Methylenetetrahydrofolate. 5,10-Methylenetetrahydrofolate + NADP+ <=> 5,10-Methenyltetrahydrofolate + NADPH (R01220, EC 1.5.1.5). Catalysed by methylenetetrahydrofolate dehydrogenase (NADP+) / methenyltetrahydrofolate cyclohydrolase: folD.
  5,10-Methylenetetrahydrofolate => 5-Methyltetrahydrofolate. 5-Methyltetrahydrofolate + NAD+ <=> 5,10-Methylenetetrahydrofolate + NADH + H+ (R07168, EC 1.5.1.54). Catalysed by methylenetetrahydrofolate reductase (NADH): metF (KTO58_23225).
  Oxaloacetate => Phosphoenolpyruvate. ATP + Oxaloacetate <=> ADP + Phosphoenolpyruvate + CO2 (R00341, EC 4.1.1.49). Catalysed by phosphoenolpyruvate carboxykinase (ATP): pckA (KTO58_00375).
  (S)-Malate <=> Pyruvate + CO2. (S)-Malate + NADP+ <=> Pyruvate + CO2 + NADPH + H+ (R00216, EC 1.1.1.40). Catalysed by malate dehydrogenase (oxaloacetate-decarboxylating)(NADP+): KTO58_21385.
  L-Serine => O-Acetyl-L-serine. L-Serine + Acetyl-CoA <=> O-Acetyl-L-serine + CoA (R00586, EC 2.3.1.30). Catalysed by serine O-acetyltransferase: KTO58_16140, KTO58_20825.
  D-Ribose 5-phosphate <=> 5-Phospho-alpha-D-ribose 1-diphosphate. ATP + D-Ribose 5-phosphate <=> AMP + 5-Phospho-alpha-D-ribose 1-diphosphate (R01049, EC 2.7.6.1). Catalysed by ribose-phosphate pyrophosphokinase: KTO58_19390.
  2-Oxoglutarate <=> L-Glutamate. L-Glutamate + NADP+ + H2O <=> 2-Oxoglutarate + Ammonia + NADPH + H+ (R00248, EC 1.4.1.3). Catalysed by glutamate dehydrogenase (NAD(P)+): KTO58_19430.
  Pyruvate => Acetyl-CoA. Pyruvate + CoA + NAD+ <=> Acetyl-CoA + CO2 + NADH + H+ (R00209, EC 1.2.1.104). Catalysed by pyruvate dehydrogenase E1 component subunit alpha: pdhA (KTO58_10160); pyruvate dehydrogenase E1 component subunit beta: KTO58_16150; dihydrolipoyl dehydrogenase: lpdA; pyruvate dehydrogenase E2 component (dihydrolipoyllysine-residue acetyltransferase): KTO58_28320.
  (S)-3-Hydroxybutanoyl-CoA <=> Acetoacetyl-CoA. (S)-3-Hydroxybutanoyl-CoA + NADP+ <=> Acetoacetyl-CoA + NADPH + H+ (R01976, EC 1.1.1.157). Catalysed by 3-hydroxybutyryl-CoA dehydrogenase: KTO58_00580, KTO58_02570, KTO58_06905, KTO58_24205.
  D-Glyceraldehyde 3-phosphate => 3-Phospho-D-glycerate. D-Glyceraldehyde 3-phosphate + NADP+ + H2O <=> 3-Phospho-D-glycerate + NADPH + H+ (R01058, EC 1.2.1.9). Catalysed by glyceraldehyde-3-phosphate dehydrogenase (NADP+): KTO58_20885.
  2-Oxoglutarate => Succinyl-CoA. 2-Oxoglutarate + CoA + NAD+ <=> Succinyl-CoA + CO2 + NADH + H+ (R08549, EC 1.2.1.105). Catalysed by 2-oxoglutarate dehydrogenase E1 component: KTO58_00990; dihydrolipoyl dehydrogenase: lpdA; 2-oxoglutarate dehydrogenase E2 component (dihydrolipoamide succinyltransferase): odhB, KTO58_15980.
  alpha-D-Glucose 6-phosphate <=> beta-D-Fructose 6-phosphate (R02740, EC 5.3.1.9). Catalysed by glucose-6-phosphate isomerase: pgi.
  L-Serine => Ammonia + Pyruvate. L-Serine <=> Pyruvate + Ammonia (R00220, EC 4.3.1.17, 4.3.1.19). Catalysed by L-serine dehydratase: KTO58_04065; threonine dehydratase: ilvA (KTO58_17410).
  D-Gluconic acid => 6-Phospho-D-gluconate. ATP + D-Gluconic acid <=> ADP + 6-Phospho-D-gluconate (R01737, EC 2.7.1.12). Catalysed by gluconokinase: KTO58_23525.
  Formaldehyde => Formate. S-(Hydroxymethyl)glutathione + NAD+ <=> S-Formylglutathione + NADH + H+ (R06983, EC 1.1.1.284). Catalysed by S-(hydroxymethyl)glutathione dehydrogenase / alcohol dehydrogenase: KTO58_05055.
  Links beta-D-Glucose and D-Glucono-1,5-lactone. beta-D-Glucose + NAD+ <=> D-Glucono-1,5-lactone + NADH + H+ (R01520, EC 1.1.1.47). Catalysed by glucose 1-dehydrogenase: KTO58_24925.
  Links beta-D-Glucose and D-Glucono-1,5-lactone. beta-D-Glucose + NADP+ <=> D-Glucono-1,5-lactone + NADPH + H+ (R01521, EC 1.1.1.47). Catalysed by glucose 1-dehydrogenase: KTO58_24925.

The pathway described above: Carbon metabolism - Chitinophaga pendula
KEGG pathway chf01200
Class: Pathway map

Carbon metabolism is the most basic aspect of life. This map presents an overall view of central carbon metabolism, where the number of carbons is shown for each compound denoted by a circle, excluding a cofactor (CoA, CoM, THF, or THMPT) that is replaced by an asterisk. The map contains carbon utilization pathways of glycolysis (map00010), pentose phosphate pathway (map00030), and citrate cycle (map00020), and six known carbon fixation pathways (map00710 and map00720) as well as some pathways of methane metabolism (map00680). The six carbon fixation pathways are: (1) reductive pentose phosphate cycle (Calvin cycle) in plants and cyanobacteria that perform oxygenic photosynthesis, (2) reductive citrate cycle in photosynthetic green sulfur bacteria and some chemolithoautotrophs, (3) 3-hydroxypropionate bi-cycle in photosynthetic green nonsulfur bacteria, two variants of 4-hydroxybutyrate pathways in Crenarchaeota called (4) hydroxypropionate-hydroxybutyrate cycle and (5) dicarboxylate-hydroxybutyrate cycle, and (6) reductive acetyl-CoA pathway in methanogenic bacteria.

Modules complete in this genome
  Citrate cycle, first carbon oxidation, oxaloacetate => 2-oxoglutarate (M00010)
  Citrate cycle, second carbon oxidation, 2-oxoglutarate => oxaloacetate (M00011)
  Glyoxylate cycle (M00012)
  Glycolysis, core module involving three-carbon compounds (M00002)
  Pentose phosphate pathway (Pentose phosphate cycle) (M00004)
  PRPP biosynthesis, ribose-5P => PRPP (M00005)
  Pentose phosphate pathway, oxidative phase, glucose-6P => ribulose-5P (M00006)
  Glycolysis (Embden-Meyerhof pathway), glucose => pyruvate (M00001)
  Pentose phosphate pathway, non-oxidative phase, fructose-6P => ribose-5P (M00007)
  Citrate cycle (TCA cycle, Krebs cycle) (M00009)
  Glycine cleavage system (M00621)
  CAM (Crassulacean acid metabolism), dark (M00168)
  Pyruvate oxidation, pyruvate => acetyl-CoA (M00307)
